One subsystem of AGORA2 Escherichia coli KTE46, a genome-scale metabolic model of Escherichia coli KTE46, version 2.01: 20 reactions and 30 genes.

1. L-aspartate oxidase, EC 1.4.3.16
   L-aspartate + H2O + O2 → Hydrogen peroxide + Ammonium + Oxaloacetate  (cytosol)
   Genes: WP_001094477.1 or A1S1_RS10390
   MetaNetX MNXR81763

2. L-aspartate oxidase, EC 1.4.3.16
   L-aspartate + Fumarate → H+ + Iminoaspartate + Succinate  (cytosol)

3. quinolinate synthase, EC 4.1.99.-
   Dihydroxyacetone phosphate + Iminoaspartate → 2 H2O + phosphate + quinolinate(2-)  (cytosol)
   Genes: 1182653.3.622.peg
   MetaNetX MNXR84092

4. Nicotinate-Nucleotide Diphosphorylase (Carboxylating), EC 2.4.2.19
   2 H+ + 5-Phospho-alpha-D-ribose 1-diphosphate + quinolinate(2-) → CO2 + Nicotinate D-ribonucleotide + Diphosphate  (cytosol)
   Genes: 1182653.3.4627.peg
   Rhea 12736; KEGG R03348; MetaNetX MNXR101980

5. Nicotinate-Nucleotide Adenylyltransferase, EC 2.7.7.1, 2.7.7.18
   ATP + H+ + Nicotinate D-ribonucleotide → Deamino-NAD+ + Diphosphate  (cytosol)
   Genes: 1182653.3.534_4.peg
   Rhea 22863; KEGG R03005; MetaNetX MNXR101978

6. NAD synthase (nh3), EC 6.3.1.5, 6.3.5.1
   ATP + Deamino-NAD+ + Ammonium → AMP + H+ + NAD+ + Diphosphate  (cytosol)
   Genes: 1182653.3.1671.peg
   Rhea 21191; KEGG R00189; MetaNetX MNXR101897

7. NAD Synthase (Glutamine-Hydrolysing), EC 6.3.5.1
   ATP + Deamino-NAD+ + L-glutamine + H2O → AMP + L-glutamate + H+ + NAD+ + Diphosphate  (cytosol)
   Genes: WP_000970082.1
   Rhea 24387; KEGG R00257; MetaNetX MNXR97678

8. Nicotinate-nucleotide dimethylbenzimidazole phosphoribosyltransferase, EC 2.4.2.21
   5,6-Dimethylbenzimidazole + Nicotinate D-ribonucleotide → N1-(5-Phospho-alpha-D-ribosyl)-5,6-dimethylbenzimidazole + H+ + Nicotinate  (cytosol)
   Genes: WP_001166152.1 or A1S1_RS13295
   MetaNetX MNXR3837

9. NAPRTase, EC 2.4.2.11
   H+ + Nicotinate + 5-Phospho-alpha-D-ribose 1-diphosphate → Nicotinate D-ribonucleotide + Diphosphate  (cytosol)
   Genes: WP_001337499.1 or A1S1_RS18625
   MetaNetX MNXR101910

10. Nicotinate D-Ribonucleotide Phosphohydrolase, EC 3.1.3.-, 3.1.3.5
   H2O + Nicotinate D-ribonucleotide → Nicotinate D-ribonucleoside + phosphate  (cytosol)
   Genes: A1S1_RS03300 or A1S1_RS03310 or A1S1_RS03315 or A1S1_RS20775
   Rhea 30938; KEGG R03346; MetaNetX MNXR102027

11. nucleotide phosphatase, EC 2.4.2.1
   H+ + Nicotinate + alpha-D-Ribose 1-phosphate ⇌ Nicotinate D-ribonucleoside + phosphate  (cytosol)
   Genes: A1S1_RS01115 or (WP_000283878.1 or WP_000224879.1)
   MetaNetX MNXR3856

12. L-aspartate oxidase, EC 1.4.3.16
   L-aspartate + O2 → Hydrogen peroxide + H+ + Iminoaspartate  (cytosol)
   Genes: 1182653.3.2577.peg
   MetaNetX MNXR81767

13. NAD Kinase, EC 2.7.1.23
   ATP + NAD+ → ADP + H+ + NADP+  (cytosol)
   Genes: A1S1_RS09935
   Rhea 18632; KEGG R00104; MetaNetX MNXR101882

14. NAD kinase (dTTP), EC 2.7.1.23
   dTTP + NAD+ → dTDP + H+ + NADP+  (cytosol)
   Genes: A1S1_RS09935
   MetaNetX MNXR94325

15. NADP phosphatase, EC 3.1.3.-, 3.1.3.1, 3.1.3.2
   H2O + NADP+ → NAD+ + phosphate  (cytosol)
   Genes: WP_001350296.1

16. nicotinamide-nucleotide adenylyltransferase, EC 2.7.7.1, 2.7.7.18
   ATP + H+ + NMN → NAD+ + Diphosphate  (cytosol)
   Genes: A1S1_RS01085 or A1S1_RS20160
   Rhea 21363; KEGG R00137; MetaNetX MNXR95841

17. NMN phosphatase, EC 3.1.3.2
   ADP + H+ + NMN → ATP + N-Ribosylnicotinamide  (cytosol)
   Genes: A1S1_RS01085 or A1S1_RS00910
   MetaNetX MNXR4644

18. Purine-Nucleoside Phosphorylase, EC 2.4.2.-, 2.4.2.1
   phosphate + N-Ribosylnicotinamide ⇌ H+ + Nicotinamide + alpha-D-Ribose 1-phosphate  (cytosol)
   Genes: A1S1_RS01115 or (WP_000224879.1 or WP_000283878.1)
   KEGG R02294; MetaNetX MNXR103048

19. nicotinamidase, EC 3.5.1.19
   H2O + Nicotinamide → Nicotinate + Ammonium  (cytosol)
   Genes: A1S1_RS14635
   MetaNetX MNXR83458

20. NAD(P) transhydrogenase (B-specific), EC 1.6.1.1
   NAD+ + NADPH ⇌ NADH + NADP+  (cytosol)
   Genes: (A1S1_RS03185 or WP_001120806.1) or A1S1_RS15435 or (A1S1_RS15440 or WP_000014031.1)
   MetaNetX MNXR3771

Subsystem: NAD metabolism